One subsystem of I48 (AGStecher/OMM12-Resource), a genome-scale metabolic model of Bacteroides caecimuris: 6 reactions and 2 genes.

- D-glucose-6-phosphate <-> D-fructose-6-phosphate in the cytosol. D-glucose-6-phosphate aldose-ketose-isomerase (EC 5.3.1.9), encoded by QQR16596_1.
- L-Glutamine + D-fructose-6-phosphate <-> L-Glutamate + D-Glucosamine phosphate in the cytosol. L-glutamine:D-fructose-6-phosphate isomerase (deaminating) (EC 2.6.1.16, 5.3.1.19), encoded by QQR17238_1.
- L-Glutamine + 6-O-phosphonato-beta-D-fructofuranose <-> L-Glutamate + D-Glucosamine phosphate in the cytosol. L-glutamine:D-fructose-6-phosphate isomerase (deaminating) (EC 2.6.1.16, 5.3.1.19), encoded by QQR17238_1.
- beta-D-Glucose 6-phosphate <-> D-fructose-6-phosphate in the cytosol. beta-D-Glucose 6-phosphate ketol-isomerase (EC 5.3.1.9), encoded by QQR16596_1.
- D-glucose-6-phosphate <-> beta-D-Glucose 6-phosphate in the cytosol. alpha-D-Glucose 6-phosphate ketol-isomerase (EC 5.3.1.9), encoded by QQR16596_1.
- 6-O-phosphonato-alpha-D-glucopyranose <-> 6-O-phosphonato-beta-D-fructofuranose in the cytosol. alpha-D-Glucose 6-phosphate ketol-isomerase (EC 5.3.1.9), encoded by QQR16596_1.

Genes: QQR17238_1, QQR16596_1

Subsystem: UDP-N-acetyl-D-galactosamine biosynthesis III